# Lipoate Biosynthesis and Incorporation I (PW319724)

Organism: Bacteroides nordii CL02T12C05
Category: Metabolic
Propagated by homology from PW002107

## Summary
Lipoate is an essential cofactor for key enzymes of oxidative metabolism. Mechanism of lipoate biosynthesis is similar to biotin biosynthesis. Octanoyltransferase facilitates the tranfer of octanoate moiety from octanoate-ACP to particular lysyl residues in lipoate-dependent enzymes. This process regenerates the acyl-carrier in the process, and create an octanylated domains in lipoate-dependent enzymes. Lipoyl synthase combines with S-adenosyl-L-methionine to generate an active lipoylated domain by converting the octanoyl side chain to an active lipoyl. Lipoyl synthase also split S-Adenosyl methionine (AdoMet) into 5'-deoxyadenosyl radical (later becomes 5'-deoxyadenosine by abstracting a hydrogen from a C-H bond) and L-methionine. L-methionine will undergo S-Adenosyl-L-Methionine Biosynthesis.